A KEGG organism pathway
Organism: Serratia sp. FGI94 (Prokaryotes > Bacteria > Enterobacteria > Serratia)
Derived from the reference map by orthology, which does not show that the pathway is active here.

Reaction sequence 1:
1) Pyruvate => (S)-2-Acetolactate. (S)-2-Acetolactate + CO2 <=> 2 Pyruvate (R00226, EC 2.2.1.6). Catalysed by acetolactate synthase I/II/III large subunit: D781_0688, D781_0703, D781_3083, D781_3217, D781_3677, D781_4418; acetolactate synthase I/III small subunit: D781_0687, D781_0704; acetolactate synthase II small subunit: D781_4417.
2) (S)-2-Acetolactate <=> 3-Hydroxy-3-methyl-2-oxobutanoic acid (R05071, EC 1.1.1.86). Catalysed by ketol-acid reductoisomerase: D781_4410.
3) 3-Hydroxy-3-methyl-2-oxobutanoic acid => (R)-2,3-Dihydroxy-3-methylbutanoate. (R)-2,3-Dihydroxy-3-methylbutanoate + NADP+ <=> 3-Hydroxy-3-methyl-2-oxobutanoic acid + NADPH + H+ (R04440, EC 1.1.1.86). Catalysed by ketol-acid reductoisomerase: D781_4410.
  Alternative to steps 2-3: (S)-2-Acetolactate => (R)-2,3-Dihydroxy-3-methylbutanoate. (R)-2,3-Dihydroxy-3-methylbutanoate + NADP+ <=> (S)-2-Acetolactate + NADPH + H+ (R04439, EC 1.1.1.86). Catalysed by ketol-acid reductoisomerase: D781_4410.
4) (R)-2,3-Dihydroxy-3-methylbutanoate => 3-Methyl-2-oxobutanoic acid. (R)-2,3-Dihydroxy-3-methylbutanoate <=> 3-Methyl-2-oxobutanoic acid + H2O (R04441, EC 4.2.1.9). Catalysed by dihydroxy-acid dehydratase: D781_4415.
5) 3-Methyl-2-oxobutanoic acid <=> L-Valine. L-Valine + 2-Oxoglutarate <=> 3-Methyl-2-oxobutanoic acid + L-Glutamate (R01214, EC 2.6.1.42). Catalysed by branched-chain amino acid aminotransferase: D781_4416.
6) New starting compound: 2-Oxobutanoate => (S)-2-Aceto-2-hydroxybutanoate. Pyruvate + 2-Oxobutanoate <=> (S)-2-Aceto-2-hydroxybutanoate + CO2 (R08648, EC 2.2.1.6). Catalysed by acetolactate synthase I/II/III large subunit: D781_0688, D781_0703, D781_3083, D781_3217, D781_3677, D781_4418; acetolactate synthase I/III small subunit: D781_0687, D781_0704; acetolactate synthase II small subunit: D781_4417.
7) (S)-2-Aceto-2-hydroxybutanoate <=> (R)-3-Hydroxy-3-methyl-2-oxopentanoate (R05069, EC 1.1.1.86). Catalysed by ketol-acid reductoisomerase: D781_4410.
8) (R)-3-Hydroxy-3-methyl-2-oxopentanoate => (R)-2,3-Dihydroxy-3-methylpentanoate. (R)-2,3-Dihydroxy-3-methylpentanoate + NADP+ <=> (R)-3-Hydroxy-3-methyl-2-oxopentanoate + NADPH + H+ (R05068, EC 1.1.1.86). Catalysed by ketol-acid reductoisomerase: D781_4410.
9) (R)-2,3-Dihydroxy-3-methylpentanoate => (S)-3-Methyl-2-oxopentanoic acid. (R)-2,3-Dihydroxy-3-methylpentanoate <=> (S)-3-Methyl-2-oxopentanoic acid + H2O (R05070, EC 4.2.1.9). Catalysed by dihydroxy-acid dehydratase: D781_4415.
10) (S)-3-Methyl-2-oxopentanoic acid <=> L-Isoleucine. L-Isoleucine + 2-Oxoglutarate <=> (S)-3-Methyl-2-oxopentanoic acid + L-Glutamate (R02199, EC 2.6.1.42). Catalysed by branched-chain amino acid aminotransferase: D781_4416.

Reaction sequence 2:
1) L-Aspartate => 4-Phospho-L-aspartate. ATP + L-Aspartate <=> ADP + 4-Phospho-L-aspartate (R00480, EC 2.7.2.4). Catalysed by aspartate kinase: D781_4208; bifunctional aspartokinase / homoserine dehydrogenase 1: D781_0633; bifunctional aspartokinase / homoserine dehydrogenase 2: D781_4453.
2) 4-Phospho-L-aspartate => L-Aspartate 4-semialdehyde. L-Aspartate 4-semialdehyde + Orthophosphate + NADP+ <=> 4-Phospho-L-aspartate + NADPH + H+ (R02291, EC 1.2.1.11). Catalysed by aspartate-semialdehyde dehydrogenase: D781_4361.
3) L-Aspartate 4-semialdehyde => (2S,4S)-4-Hydroxy-2,3,4,5-tetrahydrodipicolinate. L-Aspartate 4-semialdehyde + Pyruvate <=> (2S,4S)-4-Hydroxy-2,3,4,5-tetrahydrodipicolinate + H2O (R10147, EC 4.3.3.7). Catalysed by 4-hydroxy-tetrahydrodipicolinate synthase: D781_0451, D781_1278, D781_2042, D781_2085, D781_3283.
4) (2S,4S)-4-Hydroxy-2,3,4,5-tetrahydrodipicolinate => 2,3,4,5-Tetrahydrodipicolinate. 2,3,4,5-Tetrahydrodipicolinate + NAD+ + H2O <=> (2S,4S)-4-Hydroxy-2,3,4,5-tetrahydrodipicolinate + NADH + H+ (R04198, EC 1.17.1.8). Catalysed by 4-hydroxy-tetrahydrodipicolinate reductase: D781_0655. Alternatively: 2,3,4,5-Tetrahydrodipicolinate + NADP+ + H2O <=> (2S,4S)-4-Hydroxy-2,3,4,5-tetrahydrodipicolinate + NADPH + H+ (R04199, EC 1.17.1.8). Catalysed by 4-hydroxy-tetrahydrodipicolinate reductase: D781_0655.
5) 2,3,4,5-Tetrahydrodipicolinate => N-Succinyl-2-L-amino-6-oxoheptanedioate. Succinyl-CoA + 2,3,4,5-Tetrahydrodipicolinate + H2O <=> CoA + N-Succinyl-2-L-amino-6-oxoheptanedioate (R04365, EC 2.3.1.117). Catalysed by 2,3,4,5-tetrahydropyridine-2,6-dicarboxylate N-succinyltransferase: D781_3532.
6) N-Succinyl-2-L-amino-6-oxoheptanedioate => N-Succinyl-LL-2,6-diaminoheptanedioate. N-Succinyl-LL-2,6-diaminoheptanedioate + 2-Oxoglutarate <=> N-Succinyl-2-L-amino-6-oxoheptanedioate + L-Glutamate (R04475, EC 2.6.1.17). Catalysed by acetylornithine/N-succinyldiaminopimelate aminotransferase: D781_4301.
7) N-Succinyl-LL-2,6-diaminoheptanedioate => LL-2,6-Diaminoheptanedioate. N-Succinyl-LL-2,6-diaminoheptanedioate + H2O <=> Succinate + LL-2,6-Diaminoheptanedioate (R02734, EC 3.5.1.18). Catalysed by succinyl-diaminopimelate desuccinylase: D781_3276.
8) LL-2,6-Diaminoheptanedioate <=> meso-2,6-Diaminoheptanedioate (R02735, EC 5.1.1.7). Catalysed by diaminopimelate epimerase: D781_0156.
9) meso-2,6-Diaminoheptanedioate => L-Lysine. meso-2,6-Diaminoheptanedioate <=> L-Lysine + CO2 (R00451, EC 4.1.1.20). Catalysed by diaminopimelate decarboxylase: D781_3583.

Reaction sequence 3:
1) 5-Phospho-alpha-D-ribose 1-diphosphate => 1-(5-Phospho-D-ribosyl)-ATP. 1-(5-Phospho-D-ribosyl)-ATP + Diphosphate <=> ATP + 5-Phospho-alpha-D-ribose 1-diphosphate (R01071, EC 2.4.2.17). Catalysed by ATP phosphoribosyltransferase: D781_1523.
2) 1-(5-Phospho-D-ribosyl)-ATP => Phosphoribosyl-AMP. 1-(5-Phospho-D-ribosyl)-ATP + H2O <=> Phosphoribosyl-AMP + Diphosphate (R04035, EC 3.6.1.31). Catalysed by phosphoribosyl-AMP cyclohydrolase / phosphoribosyl-ATP pyrophosphohydrolase: D781_1516.
3) Phosphoribosyl-AMP => 5-(5-Phospho-D-ribosylaminoformimino)-1-(5-phosphoribosyl)-imidazole-4-carboxamide. Phosphoribosyl-AMP + H2O <=> 5-(5-Phospho-D-ribosylaminoformimino)-1-(5-phosphoribosyl)-imidazole-4-carboxamide (R04037, EC 3.5.4.19). Catalysed by phosphoribosyl-AMP cyclohydrolase / phosphoribosyl-ATP pyrophosphohydrolase: D781_1516.
4) 5-(5-Phospho-D-ribosylaminoformimino)-1-(5-phosphoribosyl)-imidazole-4-carboxamide <=> N-(5'-Phospho-D-1'-ribulosylformimino)-5-amino-1-(5''-phospho-D-ribosyl)-4-imidazolecarboxamide (R04640, EC 5.3.1.16). Catalysed by phosphoribosylformimino-5-aminoimidazole carboxamide ribotide isomerase: D781_1518.
5) N-(5'-Phospho-D-1'-ribulosylformimino)-5-amino-1-(5''-phospho-D-ribosyl)-4-imidazolecarboxamide => D-erythro-1-(Imidazol-4-yl)glycerol 3-phosphate. N-(5'-Phospho-D-1'-ribulosylformimino)-5-amino-1-(5''-phospho-D-ribosyl)-4-imidazolecarboxamide + L-Glutamine <=> D-erythro-1-(Imidazol-4-yl)glycerol 3-phosphate + 1-(5'-Phosphoribosyl)-5-amino-4-imidazolecarboxamide + L-Glutamate (R04558, EC 4.3.2.10). Catalysed by imidazole glycerol-phosphate synthase subunit HisF: D781_1517; imidazole glycerol-phosphate synthase subunit HisH: D781_1519.
6) D-erythro-1-(Imidazol-4-yl)glycerol 3-phosphate => 3-(Imidazol-4-yl)-2-oxopropyl phosphate. D-erythro-1-(Imidazol-4-yl)glycerol 3-phosphate <=> 3-(Imidazol-4-yl)-2-oxopropyl phosphate + H2O (R03457, EC 4.2.1.19). Catalysed by imidazoleglycerol-phosphate dehydratase / histidinol-phosphatase: D781_1520.
7) 3-(Imidazol-4-yl)-2-oxopropyl phosphate => L-Histidinol phosphate. L-Histidinol phosphate + 2-Oxoglutarate <=> 3-(Imidazol-4-yl)-2-oxopropyl phosphate + L-Glutamate (R03243, EC 2.6.1.9). Catalysed by histidinol-phosphate aminotransferase: D781_1521, D781_2185.
8) L-Histidinol phosphate => L-Histidinol. L-Histidinol phosphate + H2O <=> L-Histidinol + Orthophosphate (R03013, EC 3.1.3.15). Catalysed by imidazoleglycerol-phosphate dehydratase / histidinol-phosphatase: D781_1520.
9) L-Histidinol => L-Histidinal. L-Histidinol + NAD+ <=> L-Histidinal + NADH + H+ (R03012, EC 1.1.1.23). Catalysed by histidinol dehydrogenase: D781_1522.
10) L-Histidinal => L-Histidine. L-Histidinal + H2O + NAD+ <=> L-Histidine + NADH + H+ (R01163, EC 1.1.1.23). Catalysed by histidinol dehydrogenase: D781_1522.

Reaction sequence 4:
1) Phosphoenolpyruvate + D-Erythrose 4-phosphate => 2-Dehydro-3-deoxy-D-arabino-heptonate 7-phosphate. Phosphoenolpyruvate + D-Erythrose 4-phosphate + H2O <=> 2-Dehydro-3-deoxy-D-arabino-heptonate 7-phosphate + Orthophosphate (R01826, EC 2.5.1.54). Catalysed by 3-deoxy-7-phosphoheptulonate synthase: D781_0839, D781_1217, D781_2019.
2) 2-Dehydro-3-deoxy-D-arabino-heptonate 7-phosphate => 3-Dehydroquinate. 2-Dehydro-3-deoxy-D-arabino-heptonate 7-phosphate <=> 3-Dehydroquinate + Orthophosphate (R03083, EC 4.2.3.4). Catalysed by 3-dehydroquinate synthase: D781_4324.
3) 3-Dehydroquinate => 3-Dehydroshikimate. 3-Dehydroquinate <=> 3-Dehydroshikimate + H2O (R03084, EC 4.2.1.10). Catalysed by 3-dehydroquinate dehydratase II: D781_1921, D781_4148.
4) 3-Dehydroshikimate => Shikimate. Shikimate + NADP+ <=> 3-Dehydroshikimate + NADPH + H+ (R02413, EC 1.1.1.25). Catalysed by shikimate dehydrogenase: D781_3969, D781_4231.
5) Shikimate => Shikimate 3-phosphate. ATP + Shikimate <=> ADP + Shikimate 3-phosphate (R02412, EC 2.7.1.71). Catalysed by shikimate kinase: D781_0956, D781_4325.
6) Shikimate 3-phosphate => 5-O-(1-Carboxyvinyl)-3-phosphoshikimate. Phosphoenolpyruvate + Shikimate 3-phosphate <=> Orthophosphate + 5-O-(1-Carboxyvinyl)-3-phosphoshikimate (R03460, EC 2.5.1.19). Catalysed by 3-phosphoshikimate 1-carboxyvinyltransferase: D781_1613.
7) 5-O-(1-Carboxyvinyl)-3-phosphoshikimate => Chorismate. 5-O-(1-Carboxyvinyl)-3-phosphoshikimate <=> Chorismate + Orthophosphate (R01714, EC 4.2.3.5). Catalysed by chorismate synthase: D781_3161.

Reaction sequence 5:
1) Chorismate => Anthranilate. Chorismate + Ammonia <=> Anthranilate + Pyruvate + H2O (R00985, EC 4.1.3.27). Catalysed by anthranilate synthase component I: D781_2417; anthranilate synthase component II: D781_2418. Alternatively: Chorismate + L-Glutamine <=> Anthranilate + Pyruvate + L-Glutamate (R00986, EC 4.1.3.27). Catalysed by anthranilate synthase component I: D781_2417; anthranilate synthase component II: D781_2418.
2) Anthranilate => N-(5-Phospho-D-ribosyl)anthranilate. N-(5-Phospho-D-ribosyl)anthranilate + Diphosphate <=> Anthranilate + 5-Phospho-alpha-D-ribose 1-diphosphate (R01073, EC 2.4.2.18). Catalysed by anthranilate phosphoribosyltransferase: D781_2419.
3) N-(5-Phospho-D-ribosyl)anthranilate <=> 1-(2-Carboxyphenylamino)-1-deoxy-D-ribulose 5-phosphate (R03509, EC 5.3.1.24). Catalysed by indole-3-glycerol phosphate synthase / phosphoribosylanthranilate isomerase: D781_2420.
4) 1-(2-Carboxyphenylamino)-1-deoxy-D-ribulose 5-phosphate => Indoleglycerol phosphate. 1-(2-Carboxyphenylamino)-1-deoxy-D-ribulose 5-phosphate <=> Indoleglycerol phosphate + CO2 + H2O (R03508, EC 4.1.1.48). Catalysed by indole-3-glycerol phosphate synthase / phosphoribosylanthranilate isomerase: D781_2420.
5) Indoleglycerol phosphate => L-Tryptophan. L-Serine + Indoleglycerol phosphate <=> L-Tryptophan + D-Glyceraldehyde 3-phosphate + H2O (R02722, EC 4.2.1.20). Catalysed by tryptophan synthase alpha chain: D781_2422; tryptophan synthase beta chain: D781_2421.

Reaction sequence 6:
1) Glycerone phosphate <=> D-Glyceraldehyde 3-phosphate. D-Glyceraldehyde 3-phosphate <=> Glycerone phosphate (R01015, EC 5.3.1.1). Catalysed by triosephosphate isomerase (TIM): D781_4472.
2) D-Glyceraldehyde 3-phosphate <=> 3-Phospho-D-glyceroyl phosphate. D-Glyceraldehyde 3-phosphate + Orthophosphate + NAD+ <=> 3-Phospho-D-glyceroyl phosphate + NADH + H+ (R01061, EC 1.2.1.12). Catalysed by glyceraldehyde 3-phosphate dehydrogenase (phosphorylating): D781_2316, D781_2475.
3) 3-Phospho-D-glyceroyl phosphate <=> 3-Phospho-D-glycerate. ATP + 3-Phospho-D-glycerate <=> ADP + 3-Phospho-D-glyceroyl phosphate (R01512, EC 2.7.2.3). Catalysed by phosphoglycerate kinase: D781_3668.
4) 3-Phospho-D-glycerate <=> 2-Phospho-D-glycerate. 2-Phospho-D-glycerate <=> 3-Phospho-D-glycerate (R01518, EC 5.4.2.11, 5.4.2.12). Catalysed by 2,3-bisphosphoglycerate-dependent phosphoglycerate mutase: D781_1218; 2,3-bisphosphoglycerate-independent phosphoglycerate mutase: D781_4485; 2,3-bisphosphoglycerate-dependent phosphoglycerate mutase: D781_0627.
5) 2-Phospho-D-glycerate <=> Phosphoenolpyruvate. 2-Phospho-D-glycerate <=> Phosphoenolpyruvate + H2O (R00658, EC 4.2.1.11). Catalysed by enolase 1/2/3: D781_0756.
6) Phosphoenolpyruvate => Pyruvate. ATP + Pyruvate <=> ADP + Phosphoenolpyruvate (R00200, EC 2.7.1.40). Catalysed by pyruvate kinase: D781_2037, D781_2513.

Reaction sequence 7:
1) L-Aspartate => 4-Phospho-L-aspartate. Reaction R00480 (D781_4208, D781_0633, D781_4453), as in step 1 of reaction sequence 2.
2) 4-Phospho-L-aspartate => L-Aspartate 4-semialdehyde. Reaction R02291 (D781_4361), as in step 2 of reaction sequence 2.
3) L-Aspartate 4-semialdehyde => L-Homoserine. L-Homoserine + NAD+ <=> L-Aspartate 4-semialdehyde + NADH + H+ (R01773, EC 1.1.1.3). Catalysed by bifunctional aspartokinase / homoserine dehydrogenase 1: D781_0633; bifunctional aspartokinase / homoserine dehydrogenase 2: D781_4453. Alternatively: L-Homoserine + NADP+ <=> L-Aspartate 4-semialdehyde + NADPH + H+ (R01775, EC 1.1.1.3). Catalysed by bifunctional aspartokinase / homoserine dehydrogenase 1: D781_0633; bifunctional aspartokinase / homoserine dehydrogenase 2: D781_4453.
4) L-Homoserine => O-Phospho-L-homoserine. ATP + L-Homoserine <=> ADP + O-Phospho-L-homoserine (R01771, EC 2.7.1.39). Catalysed by homoserine kinase: D781_0634.
5) O-Phospho-L-homoserine => L-Threonine. O-Phospho-L-homoserine + H2O <=> L-Threonine + Orthophosphate (R01466, EC 4.2.3.1). Catalysed by threonine synthase: D781_0635.

Reaction sequence 8:
1) L-Glutamate => N-Acetyl-L-glutamate. Acetyl-CoA + L-Glutamate <=> CoA + N-Acetyl-L-glutamate (R00259, EC 2.3.1.1). Catalysed by amino-acid N-acetyltransferase: D781_3555.
2) N-Acetyl-L-glutamate => N-Acetyl-L-glutamate 5-phosphate. ATP + N-Acetyl-L-glutamate <=> ADP + N-Acetyl-L-glutamate 5-phosphate (R02649, EC 2.7.2.8). Catalysed by acetylglutamate kinase: D781_4445.
3) N-Acetyl-L-glutamate 5-phosphate => N-Acetyl-L-glutamate 5-semialdehyde. N-Acetyl-L-glutamate 5-semialdehyde + Orthophosphate + NADP+ <=> N-Acetyl-L-glutamate 5-phosphate + NADPH + H+ (R03443, EC 1.2.1.38). Catalysed by N-acetyl-gamma-glutamyl-phosphate reductase: D781_4446.
4) N-Acetyl-L-glutamate 5-semialdehyde => N-Acetylornithine. N-Acetylornithine + 2-Oxoglutarate <=> N-Acetyl-L-glutamate 5-semialdehyde + L-Glutamate (R02283, EC 2.6.1.11). Catalysed by acetylornithine/N-succinyldiaminopimelate aminotransferase: D781_4301.
5) N-Acetylornithine => L-Ornithine. N-Acetylornithine + H2O <=> Acetate + L-Ornithine (R00669, EC 3.5.1.16). Catalysed by acetylornithine deacetylase: D781_0530, D781_4447.

Reaction sequence 9:
1) D-Fructose 6-phosphate + D-Glyceraldehyde 3-phosphate <=> D-Erythrose 4-phosphate + D-Xylulose 5-phosphate (R01067, EC 2.2.1.1). Catalysed by transketolase: D781_2338, D781_2339, D781_3109, D781_3110, D781_3261, D781_3674, D781_3884, D781_3885.
2) D-Erythrose 4-phosphate + D-Fructose 6-phosphate <=> Sedoheptulose 7-phosphate + D-Glyceraldehyde 3-phosphate. Sedoheptulose 7-phosphate + D-Glyceraldehyde 3-phosphate <=> D-Erythrose 4-phosphate + D-Fructose 6-phosphate (R08575, EC 2.2.1.2). Catalysed by transaldolase: D781_0638, D781_3260.
3) Sedoheptulose 7-phosphate + D-Glyceraldehyde 3-phosphate <=> D-Ribose 5-phosphate + D-Xylulose 5-phosphate (R01641, EC 2.2.1.1). Catalysed by transketolase: D781_2338, D781_2339, D781_3109, D781_3110, D781_3261, D781_3674, D781_3884, D781_3885.
4) D-Xylulose 5-phosphate <=> D-Ribulose 5-phosphate. D-Ribulose 5-phosphate <=> D-Xylulose 5-phosphate (R01529, EC 5.1.3.1). Catalysed by ribulose-phosphate 3-epimerase: D781_4321.
5) D-Ribulose 5-phosphate <=> D-Ribose 5-phosphate. D-Ribose 5-phosphate <=> D-Ribulose 5-phosphate (R01056, EC 5.3.1.6). Catalysed by ribose 5-phosphate isomerase A: D781_3662; ribose 5-phosphate isomerase B: D781_3259.

Reaction sequence 10:
1) 3-Phospho-D-glycerate <=> 3-Phosphonooxypyruvate. 3-Phospho-D-glycerate + NAD+ <=> 3-Phosphonooxypyruvate + NADH + H+ (R01513, EC 1.1.1.95). Catalysed by D-3-phosphoglycerate dehydrogenase / 2-oxoglutarate reductase: D781_1529, D781_3661.
2) 3-Phosphonooxypyruvate <=> O-Phospho-L-serine. O-Phospho-L-serine + 2-Oxoglutarate <=> 3-Phosphonooxypyruvate + L-Glutamate (R04173, EC 2.6.1.52). Catalysed by phosphoserine aminotransferase: D781_1612.
3) O-Phospho-L-serine => L-Serine. O-Phospho-L-serine + H2O <=> L-Serine + Orthophosphate (R00582, EC 3.1.3.3). Catalysed by phosphoserine phosphatase: D781_0616.

Reaction sequence 11:
1) Chorismate <=> Prephenate (R01715, EC 5.4.99.5). Catalysed by chorismate mutase: D781_1900; chorismate mutase / prephenate dehydratase: D781_0841; chorismate mutase / prephenate dehydrogenase: D781_0840.
2) Prephenate => Phenylpyruvate. Prephenate <=> Phenylpyruvate + H2O + CO2 (R01373, EC 4.2.1.51, 4.2.1.91). Catalysed by cyclohexadienyl dehydratase: D781_4181; chorismate mutase / prephenate dehydratase: D781_0841.
3) Phenylpyruvate => L-Phenylalanine. L-Phenylalanine + 2-Oxoglutarate <=> Phenylpyruvate + L-Glutamate (R00694, EC 2.6.1.1, 2.6.1.57, 2.6.1.9). Catalysed by aspartate aminotransferase: D781_1635; histidinol-phosphate aminotransferase: D781_1521, D781_2185; aromatic-amino-acid transaminase: D781_4179.

Reaction sequence 12:
1) Chorismate => Prephenate. Reaction R01715 (D781_1900, D781_0841, D781_0840), as in step 1 of reaction sequence 11.
2) Prephenate => 3-(4-Hydroxyphenyl)pyruvate. Prephenate + NAD+ <=> 3-(4-Hydroxyphenyl)pyruvate + CO2 + NADH + H+ (R01728, EC 1.3.1.12). Catalysed by chorismate mutase / prephenate dehydrogenase: D781_0840.
3) 3-(4-Hydroxyphenyl)pyruvate => L-Tyrosine. L-Tyrosine + 2-Oxoglutarate <=> 3-(4-Hydroxyphenyl)pyruvate + L-Glutamate (R00734, EC 2.6.1.1, 2.6.1.57, 2.6.1.9). Catalysed by aspartate aminotransferase: D781_1635; histidinol-phosphate aminotransferase: D781_1521, D781_2185; aromatic-amino-acid transaminase: D781_4179.

Reaction sequence 13:
1) Oxaloacetate + Acetyl-CoA => Citrate. Citrate + CoA <=> Acetyl-CoA + H2O + Oxaloacetate (R00351, EC 2.3.3.1). Catalysed by citrate synthase: D781_1184.
2) Citrate => Isocitrate. Citrate <=> cis-Aconitate + H2O (R01325, EC 4.2.1.3). Catalysed by aconitate hydratase 2 / 2-methylisocitrate dehydratase: D781_3745; aconitate hydratase A / 2-methylisocitrate dehydratase: D781_2403. Then: Isocitrate <=> cis-Aconitate + H2O (R01900, EC 4.2.1.3). Catalysed by aconitate hydratase 2 / 2-methylisocitrate dehydratase: D781_3745; aconitate hydratase A / 2-methylisocitrate dehydratase: D781_2403. Alternatively: Citrate <=> Isocitrate (R01324, EC 4.2.1.3). Catalysed by aconitate hydratase 2 / 2-methylisocitrate dehydratase: D781_3745; aconitate hydratase A / 2-methylisocitrate dehydratase: D781_2403.
3) Isocitrate => 2-Oxoglutarate. Isocitrate + NADP+ <=> Oxalosuccinate + NADPH + H+ (R01899, EC 1.1.1.42). Catalysed by isocitrate dehydrogenase: D781_1866. Then: Oxalosuccinate <=> 2-Oxoglutarate + CO2 (R00268, EC 1.1.1.42). Catalysed by isocitrate dehydrogenase: D781_1866. Alternatively: Isocitrate + NADP+ <=> 2-Oxoglutarate + CO2 + NADPH + H+ (R00267, EC 1.1.1.42). Catalysed by isocitrate dehydrogenase: D781_1866.

Reaction sequence 14:
1) L-Glutamate => L-Glutamyl 5-phosphate. ATP + L-Glutamate <=> ADP + L-Glutamyl 5-phosphate (R00239, EC 2.7.2.11). Catalysed by glutamate 5-kinase: D781_0915.
2) L-Glutamyl 5-phosphate => L-Glutamate 5-semialdehyde. L-Glutamate 5-semialdehyde + Orthophosphate + NADP+ <=> L-Glutamyl 5-phosphate + NADPH + H+ (R03313, EC 1.2.1.41). Catalysed by glutamate-5-semialdehyde dehydrogenase: D781_0916.
3) L-Glutamate 5-semialdehyde => (S)-1-Pyrroline-5-carboxylate. L-Glutamate 5-semialdehyde <=> (S)-1-Pyrroline-5-carboxylate + H2O (R03314). Non-enzymatic.
4) (S)-1-Pyrroline-5-carboxylate => L-Proline. L-Proline + NADP+ <=> (S)-1-Pyrroline-5-carboxylate + NADPH + H+ (R01251, EC 1.5.1.2). Catalysed by pyrroline-5-carboxylate reductase: D781_3772.

Reaction sequence 15:
1) Carbamoyl phosphate + L-Ornithine => L-Citrulline. Carbamoyl phosphate + L-Ornithine <=> Orthophosphate + L-Citrulline (R01398, EC 2.1.3.3). Catalysed by ornithine carbamoyltransferase: D781_0461.
2) L-Citrulline + L-Aspartate => N-(L-Arginino)succinate. ATP + L-Citrulline + L-Aspartate <=> AMP + Diphosphate + N-(L-Arginino)succinate (R01954, EC 6.3.4.5). Catalysed by argininosuccinate synthase: D781_4444.
3) N-(L-Arginino)succinate => L-Arginine + Fumarate. N-(L-Arginino)succinate <=> Fumarate + L-Arginine (R01086, EC 4.3.2.1). Catalysed by argininosuccinate lyase: D781_0293, D781_4443.

Reaction sequence 16:
1) L-Serine => O-Acetyl-L-serine. L-Serine + Acetyl-CoA <=> O-Acetyl-L-serine + CoA (R00586, EC 2.3.1.30). Catalysed by serine O-acetyltransferase: D781_4480.
2) O-Acetyl-L-serine + Hydrogen sulfide => L-Cysteine. O-Acetyl-L-serine + Hydrogen sulfide <=> L-Cysteine + Acetate (R00897, EC 2.5.1.47). Catalysed by cysteine synthase: D781_3228.

Reaction sequence 17:
1) L-Serine + L-Homocysteine => L-Cystathionine. L-Serine + L-Homocysteine <=> L-Cystathionine + H2O (R01290, EC 4.2.1.22). Catalysed by cystathionine beta-synthase: D781_1541.
2) L-Cystathionine => L-Cysteine. L-Cystathionine + H2O <=> L-Cysteine + Ammonia + 2-Oxobutanoate (R01001, EC 4.4.1.1). Catalysed by cystathionine gamma-lyase: D781_1540.

Reaction sequence 18 (genes listed for only part of it):
1) L-Aspartate => 4-Phospho-L-aspartate. Reaction R00480 (D781_4208, D781_0633, D781_4453), as in step 1 of reaction sequence 2.
2) 4-Phospho-L-aspartate => L-Aspartate 4-semialdehyde. Reaction R02291 (D781_4361), as in step 2 of reaction sequence 2.
3) L-Aspartate 4-semialdehyde => L-Homoserine. Reaction R01773 (D781_0633, D781_4453), as in step 3 of reaction sequence 7. Alternatively: Reaction R01775 (D781_0633, D781_4453), as in step 3 of reaction sequence 7.
4) L-Homoserine => O-Succinyl-L-homoserine. Succinyl-CoA + L-Homoserine <=> CoA + O-Succinyl-L-homoserine (R01777, EC 2.3.1.46). Catalysed by homoserine O-succinyltransferase/O-acetyltransferase: D781_4221.
5) O-Succinyl-L-homoserine => L-Cystathionine. Reaction R03260. No gene is listed for this step.
6) From the product of step 3: L-Homoserine => O-Phospho-L-homoserine. Reaction R01771 (D781_0634), as in step 4 of reaction sequence 7.
7) O-Phospho-L-homoserine => L-Cystathionine. Reaction R13363. No gene is listed for this step.
8) L-Cystathionine => L-Homocysteine. L-Cystathionine + H2O <=> L-Homocysteine + Ammonia + Pyruvate (R01286, EC 4.4.1.13). Catalysed by cysteine-S-conjugate beta-lyase: D781_3975; cysteine-S-conjugate beta-lyase: D781_0060, D781_2376, D781_2534.
9) L-Homocysteine => L-Methionine. 5-Methyltetrahydrofolate + L-Homocysteine <=> Tetrahydrofolate + L-Methionine (R00946, EC 2.1.1.13). Catalysed by 5-methyltetrahydrofolate--homocysteine methyltransferase: D781_4212. Alternatively: 5-Methyltetrahydropteroyltri-L-glutamate + L-Homocysteine <=> Tetrahydropteroyltri-L-glutamate + L-Methionine (R04405, EC 2.1.1.14). Catalysed by 5-methyltetrahydropteroyltriglutamate--homocysteine methyltransferase: D781_0208, D781_1398.

Reaction sequence 19 (genes listed for only part of it):
1) L-Methionine => S-Adenosyl-L-methionine. Orthophosphate + Diphosphate + S-Adenosyl-L-methionine <=> ATP + L-Methionine + H2O (R00177, EC 2.5.1.6). Catalysed by S-adenosylmethionine synthetase: D781_3695.
2) S-Adenosyl-L-methionine => S-Adenosyl-L-homocysteine. Reaction R10404. No gene is listed for this step.
3) S-Adenosyl-L-homocysteine => S-Ribosyl-L-homocysteine. S-Adenosyl-L-homocysteine + H2O <=> S-Ribosyl-L-homocysteine + Adenine (R00194, EC 3.2.2.9). Catalysed by adenosylhomocysteine nucleosidase: D781_0740.
4) S-Ribosyl-L-homocysteine => L-Homocysteine. S-Ribosyl-L-homocysteine <=> (S)-4,5-Dihydroxypentane-2,3-dione + L-Homocysteine (R01291, EC 4.4.1.21). Catalysed by S-ribosylhomocysteine lyase: D781_0805.
5) L-Homocysteine => L-Cystathionine. Reaction R10305. No gene is listed for this step.
6) L-Cystathionine => L-Cysteine. Reaction R01001 (D781_1540), as in step 2 of reaction sequence 17.

Reaction sequence 20 (genes listed for only part of it):
1) Pyruvate => (R)-2-Methylmalate. Reaction R07399. No gene is listed for this step.
2) (R)-2-Methylmalate => 2-Methylmaleate. (R)-2-Methylmalate <=> 2-Methylmaleate + H2O (R03896, EC 4.2.1.35). Catalysed by 3-isopropylmalate/(R)-2-methylmalate dehydratase large subunit: D781_0697; 3-isopropylmalate/(R)-2-methylmalate dehydratase small subunit: D781_0696.
3) 2-Methylmaleate => D-erythro-3-Methylmalate. 2-Methylmaleate + H2O <=> D-erythro-3-Methylmalate (R03898, EC 4.2.1.35). Catalysed by 3-isopropylmalate/(R)-2-methylmalate dehydratase large subunit: D781_0697; 3-isopropylmalate/(R)-2-methylmalate dehydratase small subunit: D781_0696.
4) D-erythro-3-Methylmalate => 2-Oxobutanoate. 2-Oxobutanoate + CO2 + NADH + H+ <=> D-erythro-3-Methylmalate + NAD+ (R00994, EC 1.1.1.85). Catalysed by 3-isopropylmalate dehydrogenase: D781_0698.

Reaction sequence 21 (genes listed for only part of it):
1) D-Ribulose 5-phosphate + Formaldehyde <=> D-arabino-Hex-3-ulose 6-phosphate. Reaction R05338. No gene is listed for this step.
2) D-arabino-Hex-3-ulose 6-phosphate <=> D-Fructose 6-phosphate. Reaction R05339. No gene is listed for this step.
3) D-Fructose 6-phosphate <=> D-Fructose 1,6-bisphosphate. ATP + D-Fructose 6-phosphate <=> ADP + D-Fructose 1,6-bisphosphate (R00756, EC 2.7.1.11). Catalysed by 6-phosphofructokinase 1: D781_4474.
4) D-Fructose 1,6-bisphosphate <=> D-Glyceraldehyde 3-phosphate. D-Fructose 1,6-bisphosphate <=> Glycerone phosphate + D-Glyceraldehyde 3-phosphate (R01068, EC 4.1.2.13). Catalysed by fructose-bisphosphate aldolase, class II: D781_3667; fructose-bisphosphate aldolase, class I: D781_3324.

Further reactions:
  N-Acetyl-L-citrulline => L-Citrulline. N-Acetyl-L-citrulline + H2O <=> Acetate + L-Citrulline (R09107, EC 3.5.1.16). Catalysed by acetylornithine deacetylase: D781_0530, D781_4447.
  L-Threonine => 2-Oxobutanoate. L-Threonine <=> 2-Oxobutanoate + Ammonia (R00996, EC 4.3.1.19). Catalysed by threonine dehydratase: D781_0007, D781_2285, D781_4414.
  Prephenate => L-Arogenate. Oxaloacetate + L-Arogenate <=> L-Aspartate + Prephenate (R01731, EC 2.6.1.57). Catalysed by aromatic-amino-acid transaminase: D781_4179.
  L-Arogenate => L-Phenylalanine. L-Arogenate <=> L-Phenylalanine + H2O + CO2 (R00691, EC 4.2.1.51, 4.2.1.91). Catalysed by cyclohexadienyl dehydratase: D781_4181; chorismate mutase / prephenate dehydratase: D781_0841.
  D-Ribose 5-phosphate => 5-Phospho-alpha-D-ribose 1-diphosphate. ATP + D-Ribose 5-phosphate <=> AMP + 5-Phospho-alpha-D-ribose 1-diphosphate (R01049, EC 2.7.6.1). Catalysed by ribose-phosphate pyrophosphokinase: D781_2560.
  L-Aspartate 4-semialdehyde => L-2,4-Diaminobutanoate. L-Glutamate + L-Aspartate 4-semialdehyde <=> 2-Oxoglutarate + L-2,4-Diaminobutanoate (R06977, EC 2.6.1.76). Catalysed by diaminobutyrate-2-oxoglutarate transaminase: D781_0289, D781_2291.
  3-Methyl-2-oxobutanoic acid => alpha-Isopropylmalate. alpha-Isopropylmalate + CoA <=> Acetyl-CoA + 3-Methyl-2-oxobutanoic acid + H2O (R01213, EC 2.3.3.13). Catalysed by 2-isopropylmalate synthase: D781_0699, D781_2431.
  alpha-Isopropylmalate => (2R,3S)-3-Isopropylmalate. (2R,3S)-3-Isopropylmalate <=> alpha-Isopropylmalate (R10170, EC 4.2.1.33). Catalysed by 3-isopropylmalate/(R)-2-methylmalate dehydratase large subunit: D781_0697; 3-isopropylmalate/(R)-2-methylmalate dehydratase small subunit: D781_0696.
  (2R,3S)-3-Isopropylmalate => 4-Methyl-2-oxopentanoate. (2R,3S)-3-Isopropylmalate + NAD+ <=> 4-Methyl-2-oxopentanoate + CO2 + NADH + H+ (R10052, EC 1.1.1.85). Catalysed by 3-isopropylmalate dehydrogenase: D781_0698.
  L-Aspartate <=> Oxaloacetate. L-Aspartate + 2-Oxoglutarate <=> Oxaloacetate + L-Glutamate (R00355, EC 2.6.1.1). Catalysed by aspartate aminotransferase: D781_1635.
  L-Aspartate => L-Asparagine. ATP + L-Aspartate + Ammonia <=> AMP + Diphosphate + L-Asparagine (R00483, EC 6.3.1.1). Catalysed by aspartate--ammonia ligase: D781_4575.
  L-Aspartate => L-Asparagine. ATP + L-Aspartate + L-Glutamine + H2O <=> AMP + Diphosphate + L-Asparagine + L-Glutamate (R00578, EC 6.3.5.4). Catalysed by asparagine synthase (glutamine-hydrolysing): D781_1147.
  L-Glutamate => L-Glutamine. ATP + L-Glutamate + Ammonia <=> ADP + Orthophosphate + L-Glutamine (R00253, EC 6.3.1.2). Catalysed by glutamine synthetase: D781_4543.
  L-Glutamine => L-Glutamate. 2 L-Glutamate + NADP+ <=> L-Glutamine + 2-Oxoglutarate + NADPH + H+ (R00114, EC 1.4.1.13). Catalysed by glutamate synthase (NADPH) large chain: D781_4079; glutamate synthase (NADPH) small chain: D781_4080.
  L-Threonine <=> Glycine. L-Threonine <=> Glycine + Acetaldehyde (R00751, EC 4.1.2.48). Catalysed by threonine aldolase: D781_1580.
  Glycine <=> L-Serine. 5,10-Methylenetetrahydrofolate + Glycine + H2O <=> Tetrahydrofolate + L-Serine (R00945, EC 2.1.2.1). Catalysed by glycine hydroxymethyltransferase: D781_3043, D781_3383.
  L-Serine => Pyruvate. L-Serine <=> Pyruvate + Ammonia (R00220, EC 4.3.1.17, 4.3.1.19). Catalysed by L-serine dehydratase: D781_1543, D781_2628, D781_3038; threonine dehydratase: D781_0007, D781_2285, D781_4414.
  2-Oxoglutarate <=> L-Glutamate. L-Alanine + 2-Oxoglutarate <=> Pyruvate + L-Glutamate (R00258, EC 2.6.1.2). Catalysed by alanine-synthesizing transaminase: D781_3100.
  (S)-1-Pyrroline-5-carboxylate => L-Proline. L-Proline + NAD+ <=> (S)-1-Pyrroline-5-carboxylate + NADH + H+ (R01248, EC 1.5.1.2). Catalysed by pyrroline-5-carboxylate reductase: D781_3772.
  O-Phospho-L-serine => L-Cysteine. O-Phospho-L-serine + Hydrogen sulfide <=> L-Cysteine + Orthophosphate (R07274, EC 2.5.1.47). Catalysed by cysteine synthase: D781_3228.
  O-Acetyl-L-serine => S-Sulfo-L-cysteine. O-Acetyl-L-serine + Thiosulfate <=> S-Sulfo-L-cysteine + Acetate (R03132, EC 2.5.1.144). Catalysed by S-sulfo-L-cysteine synthase (O-acetyl-L-serine-dependent): D781_3234.
  L-Histidinol => L-Histidine. L-Histidinol + 2 NAD+ + H2O <=> L-Histidine + 2 NADH + 2 H+ (R01158, EC 1.1.1.23). Catalysed by histidinol dehydrogenase: D781_1522.
  L-Leucine <=> 4-Methyl-2-oxopentanoate. L-Leucine + 2-Oxoglutarate <=> 4-Methyl-2-oxopentanoate + L-Glutamate (R01090, EC 2.6.1.42). Catalysed by branched-chain amino acid aminotransferase: D781_4416.

The pathway described above: Biosynthesis of amino acids - Serratia sp. FGI94
KEGG pathway smaf01230
Class: Pathway map

Modules complete in this genome:
  Valine/isoleucine biosynthesis, pyruvate => valine / 2-oxobutanoate => isoleucine (M00019)
  Serine biosynthesis, glycerate-3P => serine (M00020)
  Cysteine biosynthesis, serine => cysteine (M00021)
  Shikimate pathway, phosphoenolpyruvate + erythrose-4P => chorismate (M00022)
  Tryptophan biosynthesis, chorismate => tryptophan (M00023)
  Phenylalanine biosynthesis, chorismate => phenylpyruvate => phenylalanine (M00024)
  Tyrosine biosynthesis, chorismate => HPP => tyrosine (M00025)
  Histidine biosynthesis, PRPP => histidine (M00026)
  Ornithine biosynthesis, glutamate => ornithine (M00028)
  Cysteine biosynthesis, homocysteine + serine => cysteine (M00338)
  Citrate cycle, first carbon oxidation, oxaloacetate => 2-oxoglutarate (M00010)
  Glycolysis, core module involving three-carbon compounds (M00002)
  PRPP biosynthesis, ribose-5P => PRPP (M00005)
  Pentose phosphate pathway, non-oxidative phase, fructose-6P => ribose-5P (M00007)
  Proline biosynthesis, glutamate => proline (M00015)
  Lysine biosynthesis, succinyl-DAP pathway, aspartate => lysine (M00016)
  Threonine biosynthesis, aspartate => homoserine => threonine (M00018)
  Isoleucine biosynthesis, threonine => 2-oxobutanoate => isoleucine (M00570)
  Leucine biosynthesis, 2-oxoisovalerate => 2-oxoisocaproate (M00432)
  Arginine biosynthesis, ornithine => arginine (M00844)
